ModelinRefCondition_gam6p_c (bgoli/cbmpy-dev): Folate Metabolism
Organism: an organism or community that the file does not name
12 reactions.
The model file names no subsystems; reactions are grouped by the subsystem or pathway that their identifiers have in BiGG, VMH, KEGG or MetaCyc, so a group may be only a fragment of its pathway.

- ATP + 2-Amino-4-hydroxy-6-hydroxymethyl-7,8-dihydropteridine → H+ + AMP + 2-Amino-4-hydroxy-6-hydroxymethyl-7,8-dihydropteridine diphosphate in the cytosol. 2-amino-4-hydroxy-6-hydroxymethyldihydropteridine diphosphokinase, no gene assigned.
- 2-Amino-4-hydroxy-6-hydroxymethyl-7,8-dihydropteridine diphosphate + 4-Aminobenzoate → Diphosphate + Dihydropteroate in the cytosol. dihydropteroate synthase (EC 2.5.1.15), no gene assigned.
- H+ + 5-Formyltetrahydrofolate ⇌ H2O + 5,10-Methenyltetrahydrofolate in the cytosol. aminomethyltransferase, no gene assigned.
- H2O + 5,10-Methenyltetrahydrofolate ⇌ H+ + 10-Formyltetrahydrofolate in the cytosol. methenyltetrahydrofolate cyclohydrolase (EC 1.5.1.15, 3.5.4.9), no gene assigned.
- H2O + 10-Formyltetrahydrofolate → H+ + 5,6,7,8-Tetrahydrofolate + Formate in the cytosol. formyltetrahydrofolate deformylase (EC 3.5.1.10), no gene assigned.
- ATP + 5,6,7,8-Tetrahydrofolate + Formate → ADP + Phosphate + 10-Formyltetrahydrofolate in the cytosol. formate-tetrahydrofolate ligase (EC 6.3.4.3), no gene assigned.
- NAD+ + 5,6,7,8-Tetrahydrofolate + Glycine → NADH + CO2 + Ammonium + 5,10-Methylenetetrahydrofolate in the cytosol. Glycine Cleavage System (EC 1.4.4.2, 1.8.1.4, 2.1.2.10), no gene assigned.
- 2 H+ + NADH + 5,10-Methylenetetrahydrofolate → NAD+ + 5-Methyltetrahydrofolate in the cytosol. 5,10-methylenetetrahydrofolate reductase (NADH) (EC 1.5.1.20), no gene assigned.
- NADP+ + 5,10-Methylenetetrahydrofolate → NADPH + 5,10-Methenyltetrahydrofolate in the cytosol. methylenetetrahydrofolate dehydrogenase (NADP) (EC 1.5.1.5), no gene assigned.
- NAD+ + 5,10-Methylenetetrahydrofolate → NADH + 5,10-Methenyltetrahydrofolate in the cytosol. methylenetetrahydrofolate dehydrogenase (NAD) (EC 1.5.1.15), no gene assigned.
- ATP + L-Glutamate + 5,6,7,8-Tetrahydrofolate ⇌ ADP + H+ + Phosphate + Tetrahydrofolyl-[Glu](2) in the cytosol. Tetrahydrofolate_L-glutamate gamma-ligase (ADP-forming) (EC 6.3.2.17), no gene assigned.
- NAD+ + H2O + Glycolaldehyde → 2 H+ + NADH + Glycolate in the cytosol. Glycolaldehyde dehydrogenase (EC 1.2.1.21), no gene assigned.